O-Antigen nucleotide sugar biosynthesis - Pasteurella multocida 36950
KEGG pathway pmp00541
Organism: Pasteurella multocida 36950 (Prokaryotes > Bacteria > other Gammaproteobacteria > Pasteurella)
The steps and any description are KEGG's general ones. This genome's genes are matched to them by orthology.
Class: Metabolism > Glycan biosynthesis and metabolism

[ADP-LDmanHep biosynthesis, sedoheptulose-7P => ADP-LDmanHep (module M00064, complete in this genome)]
(1) Sedoheptulose 7-phosphate <=> D-glycero-beta-D-manno-Heptose 7-phosphate (R05645, EC 5.3.1.28). Catalysed by D-sedoheptulose 7-phosphate isomerase: gmhA (Pmu_11910).
(2) D-glycero-beta-D-manno-Heptose 7-phosphate => D-glycero-beta-D-manno-Heptose 1,7-bisphosphate. ATP + D-glycero-beta-D-manno-Heptose 7-phosphate <=> ADP + D-glycero-beta-D-manno-Heptose 1,7-bisphosphate (R05646, EC 2.7.1.167). Catalysed by D-beta-D-heptose 7-phosphate kinase / D-beta-D-heptose 1-phosphate adenosyltransferase: hldE (Pmu_09720).
(3) D-glycero-beta-D-manno-Heptose 1,7-bisphosphate => D-glycero-beta-D-manno-Heptose 1-phosphate. D-glycero-beta-D-manno-Heptose 1,7-bisphosphate + H2O <=> D-glycero-beta-D-manno-Heptose 1-phosphate + Orthophosphate (R05647, EC 3.1.3.82). Catalysed by D-glycero-D-manno-heptose 1,7-bisphosphate phosphatase: gmhB (Pmu_20430).
(4) D-glycero-beta-D-manno-Heptose 1-phosphate => ADP-D-glycero-beta-D-manno-heptose. ATP + D-glycero-beta-D-manno-Heptose 1-phosphate <=> Diphosphate + ADP-D-glycero-beta-D-manno-heptose (R05644, EC 2.7.7.70). Catalysed by D-beta-D-heptose 7-phosphate kinase / D-beta-D-heptose 1-phosphate adenosyltransferase: hldE.
(5) ADP-D-glycero-beta-D-manno-heptose <=> ADP-L-glycero-beta-D-manno-heptose (R05176, EC 5.1.3.20). Catalysed by ADP-L-glycero-D-manno-heptose 6-epimerase: rfaD (Pmu_20070).

[CMP-KDO biosynthesis, ribulose-5P => CMP-KDO (module M00063, complete in this genome)]
(1) D-Ribulose 5-phosphate <=> D-Arabinose 5-phosphate. D-Arabinose 5-phosphate <=> D-Ribulose 5-phosphate (R01530, EC 5.3.1.13). Catalysed by arabinose-5-phosphate isomerase: Pmu_05870.
(2) D-Arabinose 5-phosphate => 3-Deoxy-D-manno-octulosonate 8-phosphate. 3-Deoxy-D-manno-octulosonate 8-phosphate + Orthophosphate <=> Phosphoenolpyruvate + D-Arabinose 5-phosphate + H2O (R03254, EC 2.5.1.55). Catalysed by 2-dehydro-3-deoxyphosphooctonate aldolase (KDO 8-P synthase): kdsA (Pmu_06240).
(3) 3-Deoxy-D-manno-octulosonate 8-phosphate => 3-Deoxy-D-manno-octulosonate. 3-Deoxy-D-manno-octulosonate 8-phosphate + H2O <=> 3-Deoxy-D-manno-octulosonate + Orthophosphate (R03350, EC 3.1.3.45). Catalysed by 3-deoxy-D-manno-octulosonate 8-phosphate phosphatase (KDO 8-P phosphatase): Pmu_05860.
(4) 3-Deoxy-D-manno-octulosonate => CMP-3-deoxy-D-manno-octulosonate. CTP + 3-Deoxy-D-manno-octulosonate <=> Diphosphate + CMP-3-deoxy-D-manno-octulosonate (R03351, EC 2.7.7.38). Catalysed by 3-deoxy-manno-octulosonate cytidylyltransferase (CMP-KDO synthetase): kdsB (Pmu_09440).

[UDP-L-FucNAc biosynthesis, UDP-GlcNAc => UDP-L-FucNAc (module M00923, partly present)]
(1) UDP-N-acetyl-alpha-D-glucosamine => UDP-2-acetamido-2,6-dideoxy-beta-L-arabino-hexos-4-ulose. Reaction R09697. No gene is listed for this step.
(2) UDP-2-acetamido-2,6-dideoxy-beta-L-arabino-hexos-4-ulose <=> UDP-2-acetamido-2,6-dideoxy-beta-L-lyxo-4-hexulose (R12553, EC 1.1.1.367). Catalysed by UDP-2-acetamido-2,6-beta-L-arabino-hexul-4-ose reductase: wbjC (Pmu_01530).
(3) UDP-2-acetamido-2,6-dideoxy-beta-L-lyxo-4-hexulose => UDP-2-acetamido-2,6-dideoxy-beta-L-talose. UDP-2-acetamido-2,6-dideoxy-beta-L-lyxo-4-hexulose + NADPH + H+ <=> UDP-2-acetamido-2,6-dideoxy-beta-L-talose + NADP+ (R12552, EC 1.1.1.367). Catalysed by UDP-2-acetamido-2,6-beta-L-arabino-hexul-4-ose reductase: wbjC.
(4) UDP-2-acetamido-2,6-dideoxy-beta-L-talose <=> UDP-N-acetyl-beta-L-fucosamine (R10676, EC 5.1.3.28). Catalysed by UDP-N-acetyl-L-fucosamine synthase: wbjD (Pmu_01520).

[GDP-DDmanHep biosynthesis, sedoheptulose-7P => GDP-DDmanHep (module M01028, partly present)]
(1) Sedoheptulose 7-phosphate <=> D-glycero-alpha-D-manno-Heptose 7-phosphate (R09769, EC 5.3.1.28). Catalysed by D-sedoheptulose 7-phosphate isomerase: gmhA.
(2) D-glycero-alpha-D-manno-Heptose 7-phosphate => D-glycero-alpha-D-manno-Heptose 1,7-bisphosphate. Reaction R09770. No gene is listed for this step.
(3) D-glycero-alpha-D-manno-Heptose 1,7-bisphosphate => D-glycero-alpha-D-manno-Heptose 1-phosphate. D-glycero-alpha-D-manno-Heptose 1,7-bisphosphate + H2O <=> D-glycero-alpha-D-manno-Heptose 1-phosphate + Orthophosphate (R09771, EC 3.1.3.83). Catalysed by D-glycero-D-manno-heptose 1,7-bisphosphate phosphatase: gmhB.
(4) D-glycero-alpha-D-manno-Heptose 1-phosphate => GDP-D-glycero-alpha-D-manno-heptose. Reaction R09772. No gene is listed for this step.

[UDP-GalNAcA biosynthesis, UDP-GlcNAc => UDP-GalNAcA (module M01036, partly present)]
(1) UDP-N-acetyl-alpha-D-glucosamine => UDP-N-acetyl-2-amino-2-deoxy-D-glucuronate. UDP-N-acetyl-alpha-D-glucosamine + 2 NAD+ + H2O <=> UDP-N-acetyl-2-amino-2-deoxy-D-glucuronate + 2 NADH + 2 H+ (R00421, EC 1.1.1.136). Catalysed by UDP-N-acetyl-D-glucosamine/UDP-N-acetyl-D-galactosamine dehydrogenase: vipA (Pmu_01590).
(2) UDP-N-acetyl-2-amino-2-deoxy-D-glucuronate <=> UDP-N-acetyl-D-galactosaminuronic acid. Reaction R08706. No gene is listed for this step.
(3) From the substrate of step 1: UDP-N-acetyl-alpha-D-glucosamine => UDP-N-acetyl-D-galactosamine. Reaction R00418. No gene is listed for this step.
(4) UDP-N-acetyl-D-galactosamine => UDP-N-acetyl-D-galactosaminuronic acid. UDP-N-acetyl-D-galactosamine + 2 NAD+ + H2O <=> UDP-N-acetyl-D-galactosaminuronic acid + 2 NADH + 2 H+ (R06894, EC 1.1.1.-). Catalysed by UDP-N-acetyl-D-glucosamine/UDP-N-acetyl-D-galactosamine dehydrogenase: vipA.

[Further reactions]
UDP-glucose => UDP-glucuronate. UDP-glucose + H2O + 2 NAD+ <=> UDP-glucuronate + 2 NADH + 2 H+ (R00286, EC 1.1.1.22). Catalysed by UDPglucose 6-dehydrogenase: hyaC (Pmu_08540).
N-Acetyl-D-mannosamine => N-Acetyl-D-mannosamine 6-phosphate. ATP + N-Acetyl-D-mannosamine <=> ADP + N-Acetyl-D-mannosamine 6-phosphate (R02705, EC 2.7.1.60). Catalysed by N-acylmannosamine kinase: nanK (Pmu_20650).
N-Acetylneuraminate <=> CMP-N-acetylneuraminate. CTP + N-Acetylneuraminate <=> Diphosphate + CMP-N-acetylneuraminate (R01117, EC 2.7.7.43). Catalysed by N-acylneuraminate cytidylyltransferase: neuA (Pmu_11260).
dTDP-glucose => dTDP-4-oxo-6-deoxy-D-glucose. dTDP-glucose <=> dTDP-4-oxo-6-deoxy-D-glucose + H2O (R06513, EC 4.2.1.46). Catalysed by dTDP-glucose 4,6-dehydratase: rffG (Pmu_01300).
N-Glycoloyl-neuraminate <=> CMP-N-glycoloylneuraminate. CTP + N-Glycoloyl-neuraminate <=> Diphosphate + CMP-N-glycoloylneuraminate (R04215, EC 2.7.7.43). Catalysed by N-acylneuraminate cytidylyltransferase: neuA.
N-Acetylneuraminate => N-Acetyl-D-mannosamine. N-Acetylneuraminate <=> N-Acetyl-D-mannosamine + Pyruvate (R01811, EC 4.1.3.3). Catalysed by N-acetylneuraminate lyase: nanA (Pmu_20620).
D-Glucose 1-phosphate <=> UDP-glucose. UTP + D-Glucose 1-phosphate <=> Diphosphate + UDP-glucose (R00289, EC 2.7.7.9). Catalysed by UTP--glucose-1-phosphate uridylyltransferase: galU (Pmu_19500).
N-Acetyl-alpha-D-glucosamine 1-phosphate => UDP-N-acetyl-alpha-D-glucosamine. UTP + N-Acetyl-alpha-D-glucosamine 1-phosphate <=> Diphosphate + UDP-N-acetyl-alpha-D-glucosamine (R00416, EC 2.7.7.23). Catalysed by bifunctional UDP-N-acetylglucosamine pyrophosphorylase / glucosamine-1-phosphate N-acetyltransferase: glmU (Pmu_15290).

[Modules complete in this genome]
CMP-KDO biosynthesis, ribulose-5P => CMP-KDO (M00063)
ADP-LDmanHep biosynthesis, sedoheptulose-7P => ADP-LDmanHep (M00064)
